Transport in Homo sapiens
Subsystem of Empty model structure (CompBtBs/DenoisingFBA), a genome-scale metabolic model of Homo sapiens. It holds 22 reactions and 72 genes.
The model file names no subsystems; reactions are grouped by the subsystem or pathway that their identifiers have in BiGG, VMH, KEGG or MetaCyc, so a group may be only a fragment of its pathway.

- FADm [mitochondrium] + FADH2c [cytosol] ⇌ FADc [cytosol] + FADH2m [mitochondrium]. TransportFAD, no gene assigned.
- folatex [extracellular] → folatec [cytosol]. ExFolate, encoded by FOLR1 or FOLR3 or FOLR2.
- lactatec [cytosol] → lactatex [extracellular]. DmLact, encoded by SLC16A8 or SLC16A7 or SLC16A3 or SLC16A1 or SLC5A8.
- biomassc [cytosol] → biomassx [extracellular]. DmBiomass, no gene assigned.
- 2oxobutyratec [cytosol] → 2oxobutyratex [extracellular]. Dm2oxobutyrate, no gene assigned.
- GSSGm [mitochondrium] → GSSGx [extracellular]. DmGSSG, no gene assigned.
- glutamatec [cytosol] → glutamatex [extracellular]. DmGlu, encoded by SLC38A3.
- alaninec [cytosol] → alaninex [extracellular]. DmAla, encoded by SLC7A2 or SLC38A5 or SLC38A1 or SLC36A1 or SLC38A2 or SLC38A4 or SLC7A1 or SLC7A3 or SLC36A4 or SLC36A2 or SLC38A3 or SLC6A14 or (ACE2 and SLC6A19) or (CLTRN and SLC6A18) or (CLTRN and SLC6A19).
- aspartatec [cytosol] → aspartatex [extracellular]. DmAsp, encoded by SLC1A3 or SLC1A6 or SLC1A1 or SLC1A2 or SLC1A7.
- palmitatec [cytosol] → palmitatex [extracellular]. DmPalm, encoded by GOT2 or SLC27A1 or CD36 or SLC27A4.
- sulfitem [mitochondrium] ⇌ sulfitex [extracellular]. ExSulfitem, no gene assigned.
- cystinex [extracellular] + glutamatec [cytosol] → cystinec [cytosol] + glutamatex [extracellular]. ExCystineGlu, no gene assigned.
- cystinex [extracellular] + serinec [cytosol] → cystinec [cytosol] + serinex [extracellular]. ExCystineSer, no gene assigned.
- CMPx [extracellular] → CMPc [cytosol]. CMPuptake, no gene assigned.
- UMPx [extracellular] → UMPc [cytosol]. UMPuptake, no gene assigned.
- bAlac [cytosol] → bAla [extracellular]. Transport_ala_B_c_e, no gene assigned.
- hcarnc [cytosol] → Homocarnosine [extracellular]. HC00576 Transport, no gene assigned.
- 4aminobutyratec [cytosol] → 4-Aminobutanoate [extracellular]. 4abut Transport, no gene assigned.
- 4.75 Hm [mitochondrium] + NADHm [mitochondrium] + 0.05 O2m [mitochondrium] + 0.95 ubiquinonem [mitochondrium] → 3.8 Hc [cytosol] + NADm [mitochondrium] + 0.05 superoxideAnionm [mitochondrium] + 0.95 ubiquinolm [mitochondrium]. Complex1ROS, encoded by NDUFAB1 and NDUFS1 and NDUFB4 and NDUFB2 and NDUFB7 and NDUFC1 and NDUFS8 and NDUFS7 and NDUFB3 and NDUFA8 and NDUFA1 and NDUFA5 and NDUFA10 and NDUFA2 and NDUFB5 and NDUFA9 and NDUFB10 and NDUFB11 and NDUFB9 and NDUFC2 and NDUFS2 and NDUFB6 and NDUFB8 and NDUFV1 and NDUFS5 and NDUFA3 and NDUFA11 and NDUFV2 and NDUFB1 and NDUFA6 and NDUFA13 and MT-ND6 and MT-ND2 and MT-ND5 and MT-ND3 and MT-ND4 and MT-ND1 and MT-ND4L and NDUFS3.
- Hc [cytosol] ⇌ Hx [extracellular]. ExH, no gene assigned.
- 3hydroxybutanoatex [extracellular] + Hx [extracellular] → 3hydroxybutanoatec [cytosol] + Hc [cytosol]. Ex3HB, no gene assigned.
- 3hydroxybutanoatec [cytosol] + Hc [cytosol] → 3hydroxybutanoatem [mitochondrium] + Hm [mitochondrium]. Transport3HB_forward, no gene assigned.